2676754.3 (emmamglass/bacterialvaginosis_interactions): Transport
Organism: Bifidobacteriaceae bacterium NR002
63 reactions.
The model file names no subsystems; reactions are grouped by the subsystem or pathway that their identifiers have in BiGG, VMH, KEGG or MetaCyc, so a group may be only a fragment of its pathway.

reaction | equation | compartment | EC | gene rule | PMID
calcium transport in/out via proton antiporter | Ca2+ [extracellular] + H+ [extracellular] ⇌ Ca2+ [cytosol] + H+ [cytosol] | several | 2.A.19.-.- | - | -
Fructoselysine transport via proton symport (periplasm) | fructoselysine [extracellular] + H+ [extracellular] ⇌ fructoselysine [cytosol] + H+ [cytosol] | several | - | - | -
fructoselysine transporter via diffusion (extracellular) | fructoselysine [extracellular] ⇌ fructoselysine [cytosol] | several | - | - | -
- | Malonyl-CoA [extracellular] ⇌ Malonyl-CoA [cytosol] | several | - | - | -
Dipeptide transport (ala-gln) | L-ala-L-gln [extracellular] ⇌ L-ala-L-gln [cytosol] | several | - | - | -
JM_Cre_733 | Oxaloacetate [extracellular] + Citrate [extracellular] + H+ [extracellular] ⇌ Oxaloacetate [cytosol] + H+ [cytosol] + Citrate [cytosol] | several | - | - | -
citrate transport in via Co complex | H+ [extracellular] + Citrate [extracellular] + Co2+ [extracellular] ⇌ H+ [cytosol] + Citrate [cytosol] + Co2+ [cytosol] | several | - | - | -
Co(III) Reductase: S. oneidensis | methymenaquinol 7 [extracellular] + 2 Co3+ [extracellular] ⇌ 2 H+ [cytosol] + 2 Co2+ [cytosol] + methylmenaquinone 7 [cytosol] | several | - | - | -
Sulfite Reductase (methylmenaquinone) | Sulfite [extracellular] + 3 methymenaquinol 7 [extracellular] ⇌ 3 methylmenaquinone 7 [cytosol] + 3 H2O [cytosol] + H2S [cytosol] | several | - | - | -
Tetrathionate Reductase | Tetrathionate [extracellular] + methymenaquinol 7 [extracellular] ⇌ 2 H2S2O3 [cytosol] + methylmenaquinone 7 [cytosol] | several | - | - | -
Fe (III) Reductase (methylmenaquinone 7: 2H per 2 e-) | 2 fe3 [extracellular] + methymenaquinol 7 [extracellular] ⇌ 2 H+ [cytosol] + 2 Fe2+ [cytosol] + methylmenaquinone 7 [cytosol] | several | - | - | -
5-Methyltetrahydrofolate mitochondrial transport via diffusion | 5-Methyltetrahydrofolate [extracellular] ⇌ 5-Methyltetrahydrofolate [cytosol] | several | - | - | -
UDP-N-acetyl-D-glucosamine transport via diffusion (extracellular to periplasm) | UDP-N-acetylglucosamine [extracellular] ⇌ UDP-N-acetylglucosamine [cytosol] | several | - | - | -
manganese transport in via permease (no H+) | Mn2+ [extracellular] ⇌ Mn2+ [cytosol] | several | - | - | -
all-trans-Octaprenyl diphosphate | Farnesylfarnesylgeraniol [extracellular] ⇌ Farnesylfarnesylgeraniol [cytosol] | several | - | - | -
TRANS-RXN0-479.cp | Selenite [extracellular] + H2O [extracellular] + ATP [cytosol] ⇌ ADP [cytosol] + Phosphate [cytosol] + H+ [cytosol] + Selenite [cytosol] | several | - | - | -
sulfite transport via diffusion (extracellular to periplasm) | Sulfite [extracellular] ⇌ Sulfite [cytosol] | several | - | - | -
Trans-Rxnbwi-115525.Ce.Maizeexp.Mg+2_Mg+2 | Mg [extracellular] + H+ [extracellular] ⇌ H+ [cytosol] + Mg [cytosol] | several | - | - | -
farnesyl diphosphate transport (mitochondrial) | Farnesyldiphosphate [extracellular] ⇌ Farnesyldiphosphate [cytosol] | several | - | - | -
L-Prolinylglycine transport via diffusion (extracellular to periplasm) | L-Prolinylglycine [extracellular] ⇌ L-Prolinylglycine [cytosol] | several | - | - | -
fatty acid peroxisomal transport | tetracosanoate [extracellular] ⇌ tetracosanoate [cytosol] | several | - | - | -
Dipeptide transport (ala-his) | L-ala-L-his [extracellular] ⇌ L-ala-L-his [cytosol] | several | - | - | -
D-alanyl-D-alanine (DalaDala) transport via diffusion (extracellular to periplasm) | Ala-Ala [extracellular] ⇌ Ala-Ala [cytosol] | several | - | - | -
Acyl-[acyl-carrier-protein] transporter | hexadecanoyl-acp [extracellular] ⇌ hexadecanoyl-acp [cytosol] | several | - | - | -
Intracellular_FADH2_transport | FADH2 [extracellular] ⇌ FADH2 [cytosol] | several | - | - | -
fatty acid peroxisomal transport via ABC system | Tetradecenoyl-CoA [extracellular] + H2O [extracellular] + ATP [cytosol] ⇌ ADP [cytosol] + Phosphate [cytosol] + H+ [cytosol] + Tetradecenoyl-CoA [cytosol] | several | - | - | -
Transport of dethiobiotin, mitochondrial | Dethiobiotin [extracellular] ⇌ Dethiobiotin [cytosol] | several | - | - | -
squalene endoplamic reticular transport | Supraene [extracellular] ⇌ Supraene [cytosol] | several | - | - | -
Mitochondrial thiamine pyrophosphate carrier 1 | TPP [extracellular] ⇌ TPP [cytosol] | several | - | - | -
Trans-Rxnavi-26433.Ce.Brachyexp.Cpd0-1133_Cpd0-1133 | Celloheptaose [extracellular] ⇌ Celloheptaose [cytosol] | several | - | - | -
TRANS-RXN0-480.cp | Selenocysteine [extracellular] ⇌ Selenocysteine [cytosol] | several | - | - | -
Acyl-[acyl-carrier-protein] transporter, mitochondrial | Acetyl-ACP [extracellular] ⇌ Acetyl-ACP [cytosol] | several | - | - | -
catechol transport via diffusion ( periplasm) | Catechol [extracellular] ⇌ Catechol [cytosol] | several | - | - | -
sulfate transport via sodium symport | Sulfate [extracellular] + 2 Na+ [extracellular] ⇌ Sulfate [cytosol] + 2 Na+ [cytosol] | several | - | - | -
ATP phosphohydrolase (disaccharide-importing) | Cellotetraose [extracellular] + H2O [extracellular] + ATP [cytosol] → ADP [cytosol] + Phosphate [cytosol] + H+ [cytosol] + Cellotetraose [cytosol] | several | 3.6.3.18 | - | -
Chloride/Proton Antiport | 2 Cl- [extracellular] + H+ [extracellular] ⇌ H+ [cytosol] + 2 Cl- [cytosol] | several | - | - | -
3-methyl-2-oxobutanoate transport, diffusion, mitochondrial | 3-Methyl-2-oxobutanoate [extracellular] ⇌ 3-Methyl-2-oxobutanoate [cytosol] | several | - | - | -
Dipeptide transport (ala-leu) | L-ala-L-leu [extracellular] ⇌ L-ala-L-leu [cytosol] | several | - | - | -
sphinganine 1-phosphate endoplasmic reticular transport | Sphinganine 1-phosphate [extracellular] ⇌ Sphinganine 1-phosphate [cytosol] | several | - | - | -
LalaDgluMdapDala (pentapeptide) transport via diffusion (extracellular to periplasm) | L-alanine-D-glutamate-meso-2,6-diaminoheptanedioate-D-alanine [extracellular] ⇌ L-alanine-D-glutamate-meso-2,6-diaminoheptanedioate-D-alanine [cytosol] | several | - | - | -
3Mop Reversible Trasport | 3MOP [extracellular] ⇌ 3MOP [cytosol] | several | - | - | -
dAMP transport via diffusion (extracellular to periplasm) | dAMP [extracellular] ⇌ dAMP [cytosol] | several | - | - | -
Dipeptide transport (met-ala) | L-met-L-ala [extracellular] ⇌ L-met-L-ala [cytosol] | several | - | - | -
Quinolinate reversible mitochondrial transport | Quinolinate [extracellular] ⇌ Quinolinate [cytosol] | several | - | - | -
L-tyrosine transport via diffusion (extracellular to periplasm) | L-Tyrosine [extracellular] ⇌ L-Tyrosine [cytosol] | several | - | - | -
Cotransport of L-methionine and H+ | 2 L-Methionine [extracellular] + 2 H+ [extracellular] ⇌ 2 L-Methionine [cytosol] + 2 H+ [cytosol] | several | - | - | -
glucose transport via diffusion (extracellular to periplasm) | D-Glucose [extracellular] ⇌ D-Glucose [cytosol] | several | - | - | -
tryptophan uptake | L-Tryptophan [extracellular] ⇌ L-Tryptophan [cytosol] | several | - | - | -
- | L-Glutamate [extracellular] + L-Proline [extracellular] ⇌ L-Glutamate [cytosol] + L-Proline [cytosol] | several | - | - | -
Aspartate-glutamate transporter | L-Glutamate [extracellular] + L-Aspartate [extracellular] ⇌ L-Glutamate [cytosol] + L-Aspartate [cytosol] | several | - | - | -
L-lysine transport via diffusion (extracellular to periplasm) | L-Lysine [extracellular] ⇌ L-Lysine [cytosol] | several | - | - | -
L-Valine Transport In Via Sodium Symport | L-Valine [extracellular] + Na+ [extracellular] ⇌ L-Valine [cytosol] + Na+ [cytosol] | several | - | - | -
Trans-Rxnbwi-115362.Ce.Maizeexp.Asn_Asn | L-Asparagine [extracellular] ⇌ L-Asparagine [cytosol] | several | - | - | -
Cotransport of L-cysteine and H+ | 2 H+ [extracellular] + 2 L-Cysteine [extracellular] ⇌ 2 H+ [cytosol] + 2 L-Cysteine [cytosol] | several | - | - | -
L-threonine  via sodium symport (periplasm) | L-Threonine [extracellular] + Na+ [extracellular] ⇌ L-Threonine [cytosol] + Na+ [cytosol] | several | - | - | -
Cotransport of L-phenylalanine and H+ | 2 L-Phenylalanine [extracellular] + 2 H+ [extracellular] ⇌ 2 L-Phenylalanine [cytosol] + 2 H+ [cytosol] | several | - | - | -
L-Isoleucine Transport In Via Sodium Symport | L-Isoleucine [extracellular] + Na+ [extracellular] ⇌ L-Isoleucine [cytosol] + Na+ [cytosol] | several | - | - | -
sodium independent glutamine/arginine exchange | L-Arginine [extracellular] + L-Glutamine [extracellular] ⇌ L-Arginine [cytosol] + L-Glutamine [cytosol] | several | - | - | -
Cotransport of L-alanine and H+ | 2 L-Alanine [extracellular] + 2 H+ [extracellular] ⇌ 2 L-Alanine [cytosol] + 2 H+ [cytosol] | several | - | - | -
Cotransport of L-histidine and H+ | 2 H+ [extracellular] + 2 L-Histidine [extracellular] ⇌ 2 H+ [cytosol] + 2 L-Histidine [cytosol] | several | - | - | -
Cotransport of L-glycine and H+ | 2 Glycine [extracellular] + 2 H+ [extracellular] ⇌ 2 Glycine [cytosol] + 2 H+ [cytosol] | several | - | - | -
Cotransport of L-serine and H+ | 2 L-Serine [extracellular] + 2 H+ [extracellular] ⇌ 2 L-Serine [cytosol] + 2 H+ [cytosol] | several | - | - | -
Cotransport of L-leucine and H+ | 2 H+ [extracellular] + 2 L-Leucine [extracellular] ⇌ 2 H+ [cytosol] + 2 L-Leucine [cytosol] | several | - | - | -